One subsystem of SRR9206496.asm1 (Gibbons-Lab/2021_microbiome_course_data), a genome-scale metabolic model of an organism or community that the file does not name: 6 reactions and 4 genes.
The model file names no subsystems; reactions are grouped by the subsystem or pathway that their identifiers have in BiGG, VMH, KEGG or MetaCyc, so a group may be only a fragment of its pathway.

reaction | equation | compartment | EC | gene rule | PMID
DACL | 4-aminobenzoate-glutamate + H2O + H+ <-> 4-Aminobenzoate + D-Glutamate | cytosol | - | - | -
Dihydropteroate synthase | 2 Amino 4 hydroxy 6 hydroxymethyl 7 8 dihydropteridine + 4-Aminobenzoate -> Dihydropteroate + H2O | cytosol | - | k141_96_55 | -
Dihydrofolate:NAD+ oxidoreductase | Folate + H+ + NADH -> 7,8-Dihydrofolate + NAD+ | cytosol | 1.5.1.3 | k141_159_214 | -
Dihydroneopterin aldolase | Dihydroneopterin -> 2 Amino 4 hydroxy 6 hydroxymethyl 7 8 dihydropteridine + Glycolaldehyde | cytosol | - | k141_47_208 or k141_70_53 | -
5,6,7,8-Tetrahydrofolate:NAD+ oxidoreductase | Folate + 2 H+ + 2 NADH -> 2 NAD+ + 5,6,7,8-Tetrahydrofolate | cytosol | 1.5.1.3 | k141_159_214 | -
5,6,7,8-Tetrahydrofolate:NADP+ oxidoreductase | Folate + 2 H+ + 2 NADPH -> 2 NADP+ + 5,6,7,8-Tetrahydrofolate | cytosol | 1.5.1.3 | k141_159_214 | -

Genes: k141_159_214, k141_47_208, k141_70_53, k141_96_55

Subsystem: Folate biosynthesis